One subsystem of EMBL GEMs Blautia hydrogenotrophica DSM 10507, a genome-scale metabolic model of Blautia hydrogenotrophica DSM 10507: 3 reactions.
The model file names no subsystems; reactions are grouped by the subsystem or pathway that their identifiers have in BiGG, VMH, KEGG or MetaCyc, so a group may be only a fragment of its pathway.

- H2O + 3'-Phosphoadenylyl sulfate => 2 H+ + Adenosine 3',5'-bisphosphate + Sulfate in the cytosol. PAPSSH (EC 3.6.2.2), no gene assigned.
- 2 Reduced glutathione + Thiosulfate <=> Oxidized glutathione + Hydrogen sulfide + Sulfite in the cytosol. Thiosulfate Reductase (EC 2.8.1.3), no gene assigned.
- 8 H+ + Sulfite + 3 Ferredoxin (reduced form 4:2) => 3 H2O + Hydrogen sulfide + 3 Ferredoxin (oxidized form 4:2) in the cytosol. Sulfite reductase (ferredoxin dependent), no gene assigned.

Subsystem: Sulfur metabolism